# Cysteine and methionine metabolism - Pseudomonas aeruginosa LESB58
KEGG pathway pag00270
Organism: Pseudomonas aeruginosa LESB58 (Prokaryotes > Bacteria > other Gammaproteobacteria > Pseudomonas)
Projected from a reference pathway through KEGG orthologs, so not all of it need apply to this organism.
Class: Metabolism > Amino acid metabolism

Cysteine and methionine are sulfur-containing amino acids. Cysteine is synthesized from serine through different pathways in different organism groups. In bacteria and plants, cysteine is converted from serine (via acetylserine) by transfer of hydrogen sulfide. In animals, methionine-derived homocysteine is used as sulfur source and its condensation product with serine (cystathionine) is converted to cysteine. Cysteine is metabolized to pyruvate in multiple routes. Methionine is an essential amino acid, which animals cannot synthesize. In bacteria and plants, methionine is synthesized from aspartate. S-Adenosylmethionine (SAM), synthesized from methionine and ATP, is a methyl group donor in many important transfer reactions including DNA methylation for regulation of gene expression. SAM may also be used to regenerate methionine in the methionine salvage pathway.

## Methionine salvage pathway (module M00034, complete in this genome)
1) L-Methionine => S-Adenosyl-L-methionine. Orthophosphate + Diphosphate + S-Adenosyl-L-methionine <=> ATP + L-Methionine + H2O (R00177, EC 2.5.1.6). Catalysed by S-adenosylmethionine synthetase: metK (PLES_05441).
2) S-Adenosyl-L-methionine => S-Adenosylmethioninamine. S-Adenosyl-L-methionine + H+ <=> S-Adenosylmethioninamine + CO2 (R00178, EC 4.1.1.50). Catalysed by S-adenosylmethionine decarboxylase: speD (PLES_06331), PLES_51581.
3) S-Adenosylmethioninamine => 5'-Methylthioadenosine. S-Adenosylmethioninamine + Putrescine <=> 5'-Methylthioadenosine + Spermidine (R01920, EC 2.5.1.16). Catalysed by spermidine synthase: speE (PLES_36391), PLES_51591.
4) 5'-Methylthioadenosine => 5-Methylthio-D-ribose. Reaction R01401. No gene is listed for this step.
5) 5-Methylthio-D-ribose => S-Methyl-5-thio-D-ribose 1-phosphate. Reaction R04143. No gene is listed for this step.
* Alternative to steps 4-5: 5'-Methylthioadenosine => S-Methyl-5-thio-D-ribose 1-phosphate. 5'-Methylthioadenosine + Orthophosphate <=> Adenine + S-Methyl-5-thio-D-ribose 1-phosphate (R01402, EC 2.4.2.28). Catalysed by purine-nucleoside/S-methyl-5'-thioadenosine phosphorylase / adenosine deaminase: PLES_39441, PLES_49261.
6) S-Methyl-5-thio-D-ribose 1-phosphate <=> S-Methyl-5-thio-D-ribulose 1-phosphate (R04420, EC 5.3.1.23). Catalysed by methylthioribose-1-phosphate isomerase: PLES_18991.
7) S-Methyl-5-thio-D-ribulose 1-phosphate => 2,3-Diketo-5-methylthiopentyl-1-phosphate. S-Methyl-5-thio-D-ribulose 1-phosphate <=> 2,3-Diketo-5-methylthiopentyl-1-phosphate + H2O (R07392, EC 4.2.1.109). Catalysed by methylthioribulose-1-phosphate dehydratase: PLES_36441.
8) 2,3-Diketo-5-methylthiopentyl-1-phosphate => 2-Hydroxy-3-keto-5-methylthiopentenyl-1-phosphate. Reaction R07393. No gene is listed for this step.
9) 2-Hydroxy-3-keto-5-methylthiopentenyl-1-phosphate => 1,2-Dihydroxy-5-(methylthio)pent-1-en-3-one. Reaction R07394. No gene is listed for this step.
* Alternative to steps 8-9: 2,3-Diketo-5-methylthiopentyl-1-phosphate => 1,2-Dihydroxy-5-(methylthio)pent-1-en-3-one. 2,3-Diketo-5-methylthiopentyl-1-phosphate + H2O <=> 1,2-Dihydroxy-5-(methylthio)pent-1-en-3-one + Orthophosphate (R07395, EC 3.1.3.77). Catalysed by enolase-phosphatase E1: masA (PLES_36421).
10) 1,2-Dihydroxy-5-(methylthio)pent-1-en-3-one => 4-Methylthio-2-oxobutanoic acid. 1,2-Dihydroxy-5-(methylthio)pent-1-en-3-one + Oxygen <=> 4-Methylthio-2-oxobutanoic acid + Formate (R07364, EC 1.13.11.54). Catalysed by 1,2-dihydroxy-3-keto-5-methylthiopentene dioxygenase: PLES_36431.
11) 4-Methylthio-2-oxobutanoic acid => L-Methionine. 4-Methylthio-2-oxobutanoic acid + L-Glutamate <=> L-Methionine + 2-Oxoglutarate (R07396, EC 2.6.1.57). Catalysed by aromatic-amino-acid transaminase: PLES_19201.

## Cysteine biosynthesis, serine => cysteine (module M00021, complete in this genome)
1) L-Serine <=> O-Acetyl-L-serine. L-Serine + Acetyl-CoA <=> O-Acetyl-L-serine + CoA (R00586, EC 2.3.1.30). Catalysed by serine O-acetyltransferase: cysE (PLES_11581).
2) O-Acetyl-L-serine + Hydrogen sulfide => L-Cysteine. O-Acetyl-L-serine + Hydrogen sulfide <=> L-Cysteine + Acetate (R00897, EC 2.5.1.47). Catalysed by cysteine synthase: cysK (PLES_23951), PLES_42611.

## Cysteine biosynthesis, homocysteine + serine => cysteine (module M00338, complete in this genome)
1) L-Serine + L-Homocysteine => L-Cystathionine. L-Serine + L-Homocysteine <=> L-Cystathionine + H2O (R01290, EC 4.2.1.22). Catalysed by cystathionine beta-synthase: PLES_03971.
2) L-Cystathionine <=> L-Cysteine. L-Cystathionine + H2O <=> L-Cysteine + Ammonia + 2-Oxobutanoate (R01001, EC 4.4.1.1). Catalysed by cystathionine gamma-lyase: PLES_03981.

## Methionine biosynthesis, aspartate => homoserine => methionine (module M00017, partly present)
1) L-Aspartate => 4-Phospho-L-aspartate. ATP + L-Aspartate <=> ADP + 4-Phospho-L-aspartate (R00480, EC 2.7.2.4). Catalysed by aspartate kinase: lysC (PLES_44121).
2) 4-Phospho-L-aspartate => L-Aspartate 4-semialdehyde. L-Aspartate 4-semialdehyde + Orthophosphate + NADP+ <=> 4-Phospho-L-aspartate + NADPH + H+ (R02291, EC 1.2.1.11). Catalysed by aspartate-semialdehyde dehydrogenase: asd (PLES_19421).
3) L-Aspartate 4-semialdehyde <=> L-Homoserine. L-Homoserine + NAD+ <=> L-Aspartate 4-semialdehyde + NADH + H+ (R01773, EC 1.1.1.3). Catalysed by homoserine dehydrogenase: hom (PLES_12441). Alternatively: L-Homoserine + NADP+ <=> L-Aspartate 4-semialdehyde + NADPH + H+ (R01775, EC 1.1.1.3). Catalysed by homoserine dehydrogenase: hom.
4) L-Homoserine <=> O-Succinyl-L-homoserine. Succinyl-CoA + L-Homoserine <=> CoA + O-Succinyl-L-homoserine (R01777, EC 2.3.1.46). Catalysed by homoserine O-acetyltransferase/O-succinyltransferase: metX (PLES_03871).
5) O-Succinyl-L-homoserine => L-Cystathionine. Reaction R03260. No gene is listed for this step.
6) From the product of step 3: L-Homoserine => O-Phospho-L-homoserine. Reaction R01771. No gene is listed for this step.
7) O-Phospho-L-homoserine => L-Cystathionine. Reaction R13363. No gene is listed for this step.
8) L-Cystathionine => L-Homocysteine. Reaction R01286. No gene is listed for this step.
9) L-Homocysteine => L-Methionine. 5-Methyltetrahydrofolate + L-Homocysteine <=> Tetrahydrofolate + L-Methionine (R00946, EC 2.1.1.13). Catalysed by 5-methyltetrahydrofolate--homocysteine methyltransferase: metH (PLES_34821). Alternatively: 5-Methyltetrahydropteroyltri-L-glutamate + L-Homocysteine <=> Tetrahydropteroyltri-L-glutamate + L-Methionine (R04405, EC 2.1.1.14). Catalysed by 5-methyltetrahydropteroyltriglutamate--homocysteine methyltransferase: metE (PLES_33961).

## Further reactions
* S-Adenosyl-L-homocysteine => L-Homocysteine. S-Adenosyl-L-homocysteine + H2O <=> Adenosine + L-Homocysteine (R00192, EC 3.13.2.1). Catalysed by adenosylhomocysteinase: sahH (PLES_04301).
* Methanethiol => L-Methionine. O-Acetyl-L-homoserine + Methanethiol <=> L-Methionine + Acetate (R00651, EC 2.5.1.49). Catalysed by O-acetylhomoserine (thiol)-lyase: metY (PLES_54151).
* 5'-Methylthioadenosine => 5'-S-Methyl-5'-thioinosine. 5'-Methylthioadenosine + H2O <=> 5'-S-Methyl-5'-thioinosine + Ammonia (R09660, EC 3.5.4.31). Catalysed by 5-methylthioadenosine/S-adenosylhomocysteine deaminase: PLES_18981.
* 5'-S-Methyl-5'-thioinosine => S-Methyl-5-thio-D-ribose 1-phosphate. 5'-S-Methyl-5'-thioinosine + Orthophosphate <=> Hypoxanthine + S-Methyl-5-thio-D-ribose 1-phosphate (R09668, EC 2.4.2.44). Catalysed by 5'-methylthioinosine phosphorylase: PLES_20581.
* S-Adenosyl-L-methionine => N-Acyl-L-homoserine lactone + 5'-Methylthioadenosine. Acyl-[acyl-carrier protein] + S-Adenosyl-L-methionine <=> Acyl-carrier protein + 5'-Methylthioadenosine + N-Acyl-L-homoserine lactone (R08940, EC 2.3.1.184). Catalysed by acyl homoserine lactone synthase: lasI (PLES_39821); acyl homoserine lactone synthase: rhlI (PLES_15361).
* 1,2-Dihydroxy-5-(methylthio)pent-1-en-3-one => 3-(Methylthio)propanoate. 1,2-Dihydroxy-5-(methylthio)pent-1-en-3-one + Oxygen <=> 3-(Methylthio)propanoate + Formate + CO (R07363, EC 1.13.11.53). Catalysed by 1,2-dihydroxy-3-keto-5-methylthiopentene dioxygenase: PLES_36431.
* S-Inosyl-L-homocysteine => S-Adenosyl-L-homocysteine. S-Adenosyl-L-homocysteine + H2O <=> S-Inosyl-L-homocysteine + Ammonia (R00193, EC 3.5.4.28). Catalysed by 5-methylthioadenosine/S-adenosylhomocysteine deaminase: PLES_18981.
* L-Homoserine => O-Acetyl-L-homoserine. Acetyl-CoA + L-Homoserine <=> CoA + O-Acetyl-L-homoserine (R01776, EC 2.3.1.31). Catalysed by homoserine O-acetyltransferase/O-succinyltransferase: metX.
* O-Acetyl-L-homoserine => L-Homocysteine. O-Acetyl-L-homoserine + Hydrogen sulfide <=> L-Homocysteine + Acetate (R01287, EC 2.5.1.49). Catalysed by O-acetylhomoserine (thiol)-lyase: metY.
* O-Acetyl-L-homoserine => L-Homocysteine. O-Acetyl-L-homoserine + Thiosulfate + Thioredoxin + H+ <=> L-Homocysteine + Sulfite + Thioredoxin disulfide + Acetate (R02026). Catalysed by O-acetylhomoserine (thiol)-lyase: metY.
* 2-Oxobutanoate <=> (S)-2-Aminobutanoate. (S)-2-Aminobutanoate + 2-Oxoglutarate <=> 2-Oxobutanoate + L-Glutamate (R10991, EC 2.6.1.42). Catalysed by branched-chain amino acid aminotransferase: ilvE (PLES_54021).
* (S)-2-Aminobutanoate => gamma-L-Glutamyl-L-2-aminobutyrate. ATP + L-Glutamate + (S)-2-Aminobutanoate <=> ADP + Orthophosphate + gamma-L-Glutamyl-L-2-aminobutyrate (R10993, EC 6.3.2.2). Catalysed by glutamate---cysteine ligase: gshA (PLES_55971).
* O-Succinyl-L-homoserine => L-Homocysteine. O-Succinyl-L-homoserine + Hydrogen sulfide <=> L-Homocysteine + Succinate (R01288, EC 2.5.1.-). Catalysed by O-succinylhomoserine sulfhydrylase: metZ (PLES_19531).
* L-Cysteine <=> Pyruvate. L-Cysteine + H2O <=> Hydrogen sulfide + Pyruvate + Ammonia (R00782, EC 4.4.1.1, 4.4.1.28). Catalysed by cystathionine gamma-lyase: PLES_03981; L-cysteine desulfidase: PLES_42611.
* 3-Sulfino-L-alanine => 3-Sulfinylpyruvate. 3-Sulfino-L-alanine + 2-Oxoglutarate <=> 3-Sulfinylpyruvate + L-Glutamate (R02619, EC 2.6.1.1). Catalysed by aspartate aminotransferase: phhC (PLES_44461).
* Mercaptopyruvate => Pyruvate. Mercaptopyruvate + Thioredoxin <=> Hydrogen sulfide + Pyruvate + Thioredoxin disulfide (R03105, EC 2.8.1.2). Catalysed by thiosulfate/3-mercaptopyruvate sulfurtransferase: PLES_40201, rhdA (PLES_53421).
* L-Cysteine <=> Mercaptopyruvate. L-Cysteine + 2-Oxoglutarate <=> Mercaptopyruvate + Glutamate (R00896, EC 2.6.1.1). Catalysed by aspartate aminotransferase: phhC.
* L-Cysteate <=> 3-Sulfopyruvate. L-Cysteate + 2-Oxoglutarate <=> 3-Sulfopyruvate + L-Glutamate (R02433, EC 2.6.1.1). Catalysed by aspartate aminotransferase: phhC.
* L-Cystine => Thiocysteine. L-Cystine + H2O <=> Pyruvate + Ammonia + Thiocysteine (R02408, EC 4.4.1.1). Catalysed by cystathionine gamma-lyase: PLES_03981.
* L-Serine => Dehydroalanine. L-Serine <=> Dehydroalanine + H2O (R00590, EC 4.3.1.17). Catalysed by L-serine dehydratase: sdaA (PLES_28511), sdaB (PLES_57751).
* O-Phospho-L-serine <=> 3-Phosphonooxypyruvate. O-Phospho-L-serine + 2-Oxoglutarate <=> 3-Phosphonooxypyruvate + L-Glutamate (R04173, EC 2.6.1.52). Catalysed by phosphoserine aminotransferase: serC (PLES_19011).
* 3-Phosphonooxypyruvate <=> 3-Phospho-D-glycerate. 3-Phospho-D-glycerate + NAD+ <=> 3-Phosphonooxypyruvate + NADH + H+ (R01513, EC 1.1.1.95). Catalysed by D-3-phosphoglycerate dehydrogenase / 2-oxoglutarate reductase: serA (PLES_03121).
* O-Phospho-L-serine => L-Cysteine. O-Phospho-L-serine + Hydrogen sulfide <=> L-Cysteine + Orthophosphate (R07274, EC 2.5.1.47). Catalysed by cysteine synthase: cysK, PLES_42611.
* O-Acetyl-L-serine => S-Sulfo-L-cysteine. O-Acetyl-L-serine + Thiosulfate <=> S-Sulfo-L-cysteine + Acetate (R03132, EC 2.5.1.144). Catalysed by S-sulfo-L-cysteine synthase (O-acetyl-L-serine-dependent): cysM (PLES_43841).
* L-Methionine S-oxide => L-Methionine. L-Methionine + Thioredoxin disulfide + H2O <=> L-Methionine S-oxide + Thioredoxin (R02025, EC 1.8.4.14). Catalysed by L-methionine (R)-S-oxide reductase: PLES_22431.

## Modules complete in this genome
* Cysteine biosynthesis, serine => cysteine (M00021)
* Methionine salvage pathway (M00034)
* Cysteine biosynthesis, homocysteine + serine => cysteine (M00338)
